AGORA 1.03 Streptococcus oralis Uo5: Aminosugar metabolism
Organism: Streptococcus oralis Uo5
17 reactions and 16 genes.

- N-acetylneuraminate => N-acetyl-D-mannosamine + pyruvate in the cytosol. N-Acetylneuraminate lyase (EC 4.1.3.3), encoded by g.3717.peg.1794 or g.3717.peg.1794.
- N-acetyl-D-mannosamine + ATP => N-acetyl-D-mannosamine 6-phosphate(2-) + ADP + proton in the cytosol. N-Acetyl-D-Mannosamine Kinase (EC 2.7.1.60), encoded by g.3717.peg.571 or g.3717.peg.1748.
- N-acetyl-D-mannosamine 6-phosphate(2-) <=> N-acetyl-D-glucosamine 6-phosphate(2-) in the cytosol. N-acetylmannosamine 6-phosphate epimerase (EC 5.1.3.9), encoded by g.3717.peg.1045.
- N-acetyl-D-glucosamine 6-phosphate(2-) <=> N-Acetyl-D-glucosamine 1-phosphate in the cytosol. Phosphoacetylglucosamine Mutase (EC 5.4.2.3), encoded by g.3717.peg.895.
- N-Acetyl-D-glucosamine 1-phosphate + proton + UTP => Diphosphate + UDP-N-acetyl-alpha-D-glucosamine(2-) in the cytosol. UDP-N-Acetylglucosamine Diphosphorylase (EC 2.7.7.23), encoded by 927666.3.peg.1007.
- UDP-N-acetyl-alpha-D-glucosamine(2-) <=> UDP-N-acetyl-D-mannosamine in the cytosol. UDP-N-acetylglucosamine 2-epimerase (EC 5.1.3.14), encoded by g.3717.peg.1474.
- UDP-N-acetyl-D-mannosamine + Undecaprenyl diphospho N-acetyl-glucosamine <=> N-Acetyl-beta-D-mannosaminyl-1,4-N-acetyl-D- glucosaminyldiphosphoundecaprenol + proton + UDP in the cytosol. beta-1,4-N-acetylmannosaminyltransferase, encoded by unknown gene.
- Water + UDP-N-acetyl-alpha-D-glucosamine(2-) <=> N-acetyl-D-mannosamine + proton + UDP in the cytosol. UDP-N-acetyl-D-glucosamine 2-epimerase (Hydrolysis) (EC 3.2.1.183, 5.1.3.14, 5.1.3.7), encoded by g.3717.peg.1474.
- UDP-N-acetyl-alpha-D-glucosamine(2-) <=> UDP-N-acetyl-D-galactosamine(2-) in the cytosol. UDP-N-Acetylglucosamine 4-Epimerase (EC 5.1.3.2, 5.1.3.7), encoded by g.3717.peg.1273.
- Phosphoenolpyruvate + UDP-N-acetyl-alpha-D-glucosamine(2-) <=> hydrogenphosphate + UDP-N-acetyl-3-O-(1-carboxyvinyl)-D-glucosamine in the cytosol. UDP-N-acetylglucosamine 1-carboxyvinyltransferase (EC 2.5.1.7), encoded by g.3717.peg.88 or g.3717.peg.10.
- N-acetyl-D-glucosamine 6-phosphate(2-) + Water => acetate + D-Glucosamine 6-phosphate in the cytosol. N-Acetylglucosamine-6-Phosphate Deacetylase (EC 3.5.1.25), encoded by g.3717.peg.54.
- D-Glucosamine 6-phosphate + Water => D-Fructose 6-phosphate + Ammonium in the cytosol. Glucosamine-6-Phosphate Deaminase (EC 3.5.99.6), encoded by g.3717.peg.1494.
- D-Fructose 6-phosphate + L-glutamine => D-Glucosamine 6-phosphate + L-glutamate(1-) in the cytosol. Glutamine-Fructose-6-Phosphate Transaminase (EC 2.6.1.16), encoded by 927666.3.peg.1605.
- N,N-diacetylchitobiose + Water <=> 2 N-acetyl-D-glucosamine in the cytosol. Hexosaminidase (EC 3.2.1.52), encoded by g.3717.peg.1079.
- N-acetyl-D-glucosamine + ATP => N-acetyl-D-glucosamine 6-phosphate(2-) + ADP + proton in the cytosol. N-Acetylglucosamine Kinase (EC 2.7.1.59), no gene assigned.
- N-acetylneuraminate + CTP => CMP-N-acetyl-beta-neuraminate(2-) + Diphosphate in the cytosol. CMP Sialic Acid Synthase, encoded by g.3717.peg.108.
- UDP-D-galactose(2-) => UDP-D-galacto-1,4-furanose in the cytosol. UDPgalactopyranose mutase (EC 5.4.99.9), encoded by g.3717.peg.555.